L_lactis_3A (DriesClose/Validation-PaRMMoSaHN): starch degradation V
Organism: an organism or community that the file does not name
12 reactions and 4 genes.

reaction | equation | compartment | EC | gene rule | PMID
rxn00778_c0: D-Ribose 1,5-phosphomutase | Ribose 1-phosphate <=> ribose-5-phosphate | cytosol | 5.4.2.7, 2.7.5.6 | EABAIN_05320 | -
rxn02379_c0: alpha-D-Hexose 1-phosphate 1,6-phosphomutase | alpha-D-Hexose 1-phosphate <=> alpha-D-Hexose 6-phosphate | cytosol | 5.4.2.2, 2.7.5.1 | - | -
rxn06096_c0: 1,4-alpha-D-Glucan:orthophosphate alpha-D-glucosyltransferase | Phosphate + Starch => Glucose-1-phosphate + Amylose | cytosol | 2.4.1.1 | EABAIN_03840 | -
rxn00704_c0: alpha-D-Glucose 1-phosphate 1,6-phosphomutase | Glucose-1-phosphate <=> D-glucose-6-phosphate | cytosol | 5.4.2.2, 2.7.5.1 | - | -
rxn10363_c0: glycogen phosphorylase | Phosphate + branching glycogen <=> Glucose-1-phosphate + glycogen(n-1)branch | cytosol | 2.4.1.1 | EABAIN_03840 | -
rxn12204_c0: alpha-D-glucose 1,6-phosphomutase | Glucose-1-phosphate <=> beta-D-Glucose 6-phosphate | cytosol | 5.4.2.2, 2.7.5.1 | - | -
rxn08126_c0: Amylomaltase (maltotriose) | Maltose + Amylotriose <=> D-Glucose + Maltotetraose | cytosol | 2.4.1.25, 2.4.1.3 | EABAIN_07690 or EABAIN_09055 | -
rxn08127_c0: Amylomaltase (maltotetraose) | Maltose + Maltotetraose <=> D-Glucose + Maltopentaose | cytosol | 2.4.1.25, 2.4.1.3 | EABAIN_07690 or EABAIN_09055 | -
rxn08128_c0: Amylomaltase (maltopentaose) | Maltose + Maltopentaose <=> D-Glucose + Maltohexaose | cytosol | 2.4.1.25, 2.4.1.3 | EABAIN_07690 or EABAIN_09055 | -
rxn08129_c0: Amylomaltase (maltohexaose) | Maltose + Maltohexaose <=> D-Glucose + Maltoheptaose | cytosol | 2.4.1.25, 2.4.1.3 | EABAIN_07690 or EABAIN_09055 | -
rxn15115_c0: D-Ribose 1,5-phosphomutase | Ribose 1-phosphate <=> alpha-D-Ribose 5-phosphate | cytosol | 5.4.2.7, 2.7.5.6 | EABAIN_05320 | -
rxn15594_c0: R06185 | Phosphate + Dextrin => Glucose-1-phosphate + Amylose | cytosol | 2.4.1.1 | EABAIN_03840 | -